Terpenoid backbone biosynthesis in Bacteroides uniformis CL03T12C37
Subsystem of AGORA2 Bacteroides uniformis CL03T12C37, a genome-scale metabolic model of Bacteroides uniformis CL03T12C37, version 2.01. It holds 16 reactions and 17 genes.

- Glyceraldehyde 3-phosphate + proton + Pyruvate -> Carbon dioxide + 1-deoxy-D-xylulose 5-phosphate in the cytosol. 1-deoxy-D-xylulose 5-phosphate synthase (EC 4.1.3.37), encoded by 997890.3.2580.peg or 997890.3.3946.peg. MetaNetX MNXR55306.
- 1-deoxy-D-xylulose 5-phosphate + proton + Nicotinamide adenine dinucleotide phosphate - reduced <-> 2-C-methyl-D-erythritol 4-phosphate + Nicotinamide adenine dinucleotide phosphate in the cytosol. 1-deoxy-D-xylulose reductoisomerase, reversible (EC 1.1.1.267), encoded by HMPREF1073_RS01635 or QWU49_RS18565. MetaNetX MNXR1818.
- 2-C-methyl-D-erythritol 4-phosphate + CTP + proton -> 4-(cytidine 5-diphospho)-2-C-methyl-D-erythritol + Diphosphate in the cytosol. 2-C-methyl-D-erythritol 4-phosphate cytidylyltransferase (EC 2.7.7.60), encoded by WP_005833354.1 or HMPREF1073_RS00505. MetaNetX MNXR69431.
- 4-(cytidine 5-diphospho)-2-C-methyl-D-erythritol + ATP -> 2-phospho-4-(cytidine 5-diphospho)-2-C-methyl-D-erythritol + ADP + proton in the cytosol. 4-(cytidine 5-diphospho)-2-C-methyl-D-erythritol kinase (EC 2.7.1.148), encoded by HMPREF1073_RS05785. MetaNetX MNXR1102.
- 2-phospho-4-(cytidine 5-diphospho)-2-C-methyl-D-erythritol -> 2-C-methyl-D-erythritol 2,4-cyclodiphosphate + CMP in the cytosol. 2-C-methyl-D-erythritol 2,4-cyclodiphosphate synthase (EC 4.6.1.12), encoded by HMPREF1073_RS00250 or WP_005833434.1. MetaNetX MNXR3474.
- 2-C-methyl-D-erythritol 2,4-cyclodiphosphate + Nicotinamide adenine dinucleotide - reduced -> 1-hydroxy-2-methyl-2-(E)-butenyl 4-diphosphate + Water + Nicotinamide adenine dinucleotide in the cytosol. 2C-methyl-D-erythritol 2,4 cyclodiphosphate dehydratase (EC 1.17.7.1), encoded by HMPREF1073_RS14235. MetaNetX MNXR55700.
- 1-hydroxy-2-methyl-2-(E)-butenyl 4-diphosphate + proton + Nicotinamide adenine dinucleotide - reduced -> Dimethylallyl diphosphate + Water + Nicotinamide adenine dinucleotide in the cytosol. 1-hydroxy-2-methyl-2-(E)-butenyl 4-diphosphate reductase (dmpp) (EC 1.17.1.2), encoded by HMPREF1073_RS01325 or WP_005833117.1. MetaNetX MNXR68731.
- 1-hydroxy-2-methyl-2-(E)-butenyl 4-diphosphate + proton + Nicotinamide adenine dinucleotide phosphate - reduced <-> Dimethylallyl diphosphate + Water + Nicotinamide adenine dinucleotide phosphate in the cytosol. 4-hydroxy-3-methylbut-2-enyl diphosphate reductase (NADP), reversible (EC 1.17.1.2), encoded by WP_005833117.1 or HMPREF1073_RS01325. MetaNetX MNXR71767.
- Dimethylallyl diphosphate + Leachianone G <-> Diphosphate + Sophoraflavanone G in the cytosol. dimethylallyl-diphosphate:leachianone-G 2-dimethylallyltransferase, encoded by HMPREF1073_RS20045 or HMPREF1073_RS19480.
- Dimethylallyl diphosphate + Naringenin <-> Flavaprenin + Diphosphate in the cytosol. dimethylallyl-diphosphate:naringenin 8-dimethylallyltransferase, encoded by HMPREF1073_RS19365 or HMPREF1073_RS01515.
- 1-hydroxy-2-methyl-2-(E)-butenyl 4-diphosphate + proton + Nicotinamide adenine dinucleotide - reduced -> Water + Isopentenyl diphosphate + Nicotinamide adenine dinucleotide in the cytosol. 1-hydroxy-2-methyl-2-(E)-butenyl 4-diphosphate reductase (ipdp) (EC 1.17.1.2), encoded by HMPREF1073_RS01325 or WP_005833117.1. MetaNetX MNXR55660.
- all-trans-Heptaprenyl diphosphate + Isopentenyl diphosphate -> all-trans-Octaprenyl diphosphate + Diphosphate in the cytosol. all-trans-Heptaprenyltransferase (EC 2.5.1.90), no gene assigned. MetaNetX MNXR74518.
- all-trans-Hexaprenyl diphosphate + Isopentenyl diphosphate -> all-trans-Heptaprenyl diphosphate + Diphosphate in the cytosol. trans-hexaprenyltranstransferase (EC 2.5.1.30), no gene assigned. MetaNetX MNXR69238.
- Farnesyl diphosphate + 3 Isopentenyl diphosphate -> all-trans-Hexaprenyl diphosphate + 3 Diphosphate in the cytosol. Hexaprenyl-pyrophosphate-synthase (EC 2.5.1.83), no gene assigned. MetaNetX MNXR57406.
- 1-hydroxy-2-methyl-2-(E)-butenyl 4-diphosphate + proton + Nicotinamide adenine dinucleotide phosphate - reduced -> Water + Isopentenyl diphosphate + Nicotinamide adenine dinucleotide phosphate in the cytosol. isopentenyl-diphosphateNAD(P)+ oxidoreductase (EC 1.17.1.2), encoded by HMPREF1073_RS01325 or WP_005833117.1. MetaNetX MNXR57060.
- Water + O2 + Prenyl-L-cysteine -> L-cysteine + Hydrogen peroxide + Prenal in the cytosol. S-prenyl-L-cysteine:oxygen oxidoreductase, encoded by WP_034522775.1.

Genes: HMPREF1073_RS05785, HMPREF1073_RS01325, WP_005833117.1, HMPREF1073_RS01635, QWU49_RS18565, 997890.3.2580.peg, 997890.3.3946.peg, HMPREF1073_RS20045, HMPREF1073_RS19480, HMPREF1073_RS14235, HMPREF1073_RS00250, WP_005833434.1, WP_005833354.1, HMPREF1073_RS00505, HMPREF1073_RS19365, HMPREF1073_RS01515, WP_034522775.1